output_orthofinder_from_ec042 (PaulineGHG/aucomana): glycolysis IV (plant cytosol)
Organism: an organism or community that the file does not name
8 reactions and 13 genes.

- 2-phospho-D-glycerate ⇌ H2O + phosphoenolpyruvate in the cytosol. enolase, encoded by SF2794.
- phosphoenolpyruvate + ADP + H+ → pyruvate + ATP in the cytosol. pyruvate kinase I, encoded by (SF1864) or (SF1705).
- 2-phospho-D-glycerate ⇌ 3-phospho-D-glycerate in the cytosol. phosphoglycerate mutase 2, encoded by (SF3651) or (SF4427).
- 3-phospho-D-glycerate + ATP ⇌ 3-phospho-D-glyceroyl phosphate + ADP in the cytosol. phosphoglycerate kinase, encoded by SF2911.
- D-glyceraldehyde 3-phosphate + phosphate + NAD+ ⇌ H+ + 3-phospho-D-glyceroyl phosphate + NADH in the cytosol. glyceraldehyde-3-phosphate dehydrogenase C, encoded by (SF1795) or (SF1444).
- ATP + β-D-fructofuranose 6-phosphate → H+ + ADP + β-D-fructose 1,6-bisphosphate in the cytosol. 6-phosphofructokinase isozyme 1, encoded by (SF3994) or (SF1507).
- β-D-fructose 1,6-bisphosphate ⇌ glycerone phosphate + D-glyceraldehyde 3-phosphate in the cytosol. fructose-bisphosphate aldolase class 2, encoded by (SF2910) or (SF2159).
- D-glyceraldehyde 3-phosphate ⇌ glycerone phosphate in the cytosol. triosephosphate isomerase, encoded by SF3997.